KBase model GCF_000348725.1: Phenylalanine metabolism
Organism: Pseudobdellovibrio exovorus JSS
4 reactions and 4 genes.
The model file names no subsystems; reactions are grouped by the subsystem or pathway that their identifiers have in BiGG, VMH, KEGG or MetaCyc, so a group may be only a fragment of its pathway.

1. 2-phenylacetamide amidohydrolase, EC 3.5.1.4
   H2O + H+ + 2-Phenylacetamide ⇌ NH3 + PACT  (cytosol)
   Genes: A11Q_RS03915

2. (S)-3-hydroxyacyl-CoA:NAD+ oxidoreductase, EC 1.1.1.157, 1.1.1.35
   NAD + 4 H+ + (3S)-3-Hydroxyadipyl-CoA ⇌ NADH + 3-Oxoadipyl-CoA  (cytosol)
   Genes: A11Q_RS05435

3. L-Phenylalanine:2-oxoglutarate aminotransferase, EC 2.6.1.1, 2.6.1.5, 2.6.1.57
   2-Oxoglutarate + L-Phenylalanine ⇌ L-Glutamate + Phenylpyruvate  (cytosol)
   Genes: A11Q_RS04205

4. Phenylpyruvate:oxygen oxidoreductase (hydroxylating,decarboxylating), EC 1.13.11.27
   O2 + Phenylpyruvate → CO2 + 2-Hydroxyphenylacetate  (cytosol)
   Genes: A11Q_RS11330

Genes: A11Q_RS03915, A11Q_RS11330, A11Q_RS05435, A11Q_RS04205